Pathway: Bacterial secretion system - Nitratidesulfovibrio vulgaris Hildenborough
KEGG pathway dvu03070
Organism: Nitratidesulfovibrio vulgaris Hildenborough (Prokaryotes > Bacteria > Thermodesulfobacteriota > Nitratidesulfovibrio)
Genes are placed on KEGG's reference pathway by orthology. The organism may not use every step.
Class: Environmental Information Processing > Membrane transport

Gram-negative bacteria secrete a wide range of proteins whose functions include biogenesis of organelles, such as pilli and flagella, nutrient acquisition, virulence, and efflux of drugs and other toxins. Six distinct secretion systems have been shown to mediate protein export through the inner and outer membranes of Gram-negative bacteria. These pathways are highly conserved throughout the Gram-negative bacterial species. In Gram-positive bacteria, secreted proteins are commonly translocated across the single membrane by the Sec pathway or the two-arginine (Tat) pathway.

Genes:
  DVU_3097: outer membrane efflux protein [K12340]
  DVUA0115: type III secretion system protein, YscF family [K03221]
  DVUA0112: type III secretion system protein, YscC family [K03219]
  DVUA0106: type III secretion target, YopN family [K04058]
  escJ (DVUA0117): type III secretion lipoprotein [K03222]
  DVUA0122: type III secretion system protein, YscR family [K03226]
  invX (DVUA0103): type III secretion protein, HrpO family [K03227]
  escT (DVUA0102): type III secretion inner membrane protein [K03228]
  DVUA0101: type III secretion protein, hrpY/hrcU family [K03229]
  DVUA0104: type III secretion inner membrane protein, HrcV family [K03230]
  DVUA0119: type III secretion system ATPase [K03224; EC 7.4.2.8]
  DVUA0121: type III secretion system protein, YopQ family [K03225]
  DVUA0118: type III secretion protein, YopL family [K03223]
  secD (DVU_1819): protein-export membrane protein SecD [K03072]
  secF (DVU_1818): protein-export membrane protein SecF [K03074]
  secE (DVU_2922): preprotein translocase, SecE subunit [K03073]
  secG (DVU_1676): preprotein translocase, SecG subunit [K03075]
  secY (DVU_1323): preprotein translocase, SecY subunit [K03076]
  yajC (DVU_1820): preprotein translocase, YajC subunit [K03210]
  DVU_1077: inner membrane protein, 60 kDa [K03217]
  secA (DVU_0825): preprotein translocase, SecA subunit [K03070; EC 7.4.2.8]
  ftsY (DVU_3059): signal recognition particle-docking protein FtsY [K03110]
  ffh (DVU_0840): signal recognition particle protein [K03106; EC 3.6.5.4]
  DVU_1367: twin-arginine translocation protein, TatA/E family [K03116]
  DVU_2450: conserved hypothetical protein [K03116]
  tatB (DVU_1042): twin-arginine translocation protein TatB [K03117]
  tatC (DVU_1041): Sec-independent protein translocase TatC [K03118]
